MEint14260Balanced (celawson87/reverseEcology): Purine conversions
Organism: an organism or community that the file does not name
7 reactions and 4 genes.

reaction | equation | compartment | EC | gene rule | PMID
GMP:pyrophosphate phosphoribosyltransferase | PPi + GMP → Guanine + PRPP | cytoplasm | 2.4.2.7, 2.4.2.8, 2.4.2.22 | kb|g.236131.CDS.839 | -
ATP:AMP phosphotransferase | ATP + dAMP ⇌ ADP + dADP | cytoplasm | 2.7.4.11, 2.7.4.3 | kb|g.236131.CDS.365 | -
IMP:NAD+ oxidoreductase | NAD + H2O + IMP ⇌ H+ + NADH + XMP | cytoplasm | 1.1.1.205 | kb|g.236131.CDS.566 | -
XMP:pyrophosphate phosphoribosyltransferase | PPi + XMP → PRPP + XAN | cytoplasm | 2.4.2.22, 2.4.2.8 | kb|g.236131.CDS.839 | -
ATP:AMP phosphotransferase | ATP + AMP ⇌ 2 ADP | cytoplasm | 2.7.4.3 | kb|g.236131.CDS.365 | -
dGTP triphosphohydrolase | H2O + dGTP ⇌ H+ + Triphosphate + Deoxyguanosine | cytoplasm | 3.1.5.1 | kb|g.236131.CDS.304 | -
adenylate kinase (Inorganic triphosphate) | H+ + AMP + Triphosphate ⇌ PPi + ADP | cytoplasm | 2.7.4.3 | kb|g.236131.CDS.365 | -